One subsystem of SRR22360817_bin.27 (ParkinsonLab/Chicken_microbiome), a genome-scale metabolic model of an organism or community that the file does not name: 4 reactions and 2 genes.

1. Tetrahydrofolate:L-glutamate gamma-ligase (ADP-forming), EC 6.3.2.17
   ATP + L-Glutamate + Tetrahydrofolate -> Phosphate + H+ + ADP + THF-L-glutamate  (cytosol)
   Genes: k141_187910_840_2090

2. 10-Formyltetrahydrofolate:L-glutamate ligase (ADP-forming), EC 6.3.2.12
   ATP + L-Glutamate + 10-Formyltetrahydrofolate -> Phosphate + H+ + ADP + 10-Formyl-THF-L-glutamate  (cytosol)
   Genes: k141_187910_840_1922
   MetaNetX MNXR107108

3. 10-Formyltetrahydrofolyl L-glutamate:L-glutamate gamma-ligase (ADP-forming), EC 6.3.2.17
   ATP + L-Glutamate + 10-Formyl-THF-L-glutamate -> Phosphate + H+ + ADP + 10-Formyl-THF-polyglutamate  (cytosol)
   Genes: k141_187910_840_2090

4. 7,8-dihydropteroate:L-glutamate ligase (ADP-forming), EC 6.3.2.12
   ATP + L-Glutamate + Dihydropteroate -> Phosphate + H+ + ADP + Dihydrofolate  (cytosol)
   Genes: k141_187910_840_1922
   MetaNetX MNXR97403

Subsystem: folate polyglutamylation